A KEGG organism pathway
Organism: Aggregatibacter actinomycetemcomitans D7S-1 (Prokaryotes > Bacteria > other Gammaproteobacteria > Aggregatibacter)
Projected from a reference pathway through KEGG orthologs, so not all of it need apply to this organism.

Reaction sequence 1
1) ADP => dADP. dADP + Thioredoxin disulfide + H2O <=> Thioredoxin + ADP (R02017, EC 1.17.4.1). Catalysed by ribonucleoside-diphosphate reductase alpha chain: D7S_00023, D7S_02396; ribonucleoside-diphosphate reductase beta chain: D7S_00022, D7S_02393.
2) dADP <=> dATP. ATP + dADP <=> ADP + dATP (R01137, EC 2.7.4.6). Catalysed by nucleoside-diphosphate kinase: D7S_01562.
3) New starting compound: GDP => dGDP. dGDP + Thioredoxin disulfide + H2O <=> GDP + Thioredoxin (R02019, EC 1.17.4.1). Catalysed by ribonucleoside-diphosphate reductase alpha chain: D7S_00023, D7S_02396; ribonucleoside-diphosphate reductase beta chain: D7S_00022, D7S_02393.
4) dGDP <=> dGTP. ATP + dGDP <=> ADP + dGTP (R01857, EC 2.7.4.6). Catalysed by nucleoside-diphosphate kinase: D7S_01562.
5) New starting compound: CDP => dCDP. dCDP + Thioredoxin disulfide + H2O <=> Thioredoxin + CDP (R02024, EC 1.17.4.1). Catalysed by ribonucleoside-diphosphate reductase alpha chain: D7S_00023, D7S_02396; ribonucleoside-diphosphate reductase beta chain: D7S_00022, D7S_02393.
6) dCDP <=> dCTP. ATP + dCDP <=> ADP + dCTP (R02326, EC 2.7.4.6). Catalysed by nucleoside-diphosphate kinase: D7S_01562.
7) New starting compound: UDP <=> dUDP. dUDP + Thioredoxin disulfide + H2O <=> Thioredoxin + UDP (R02018, EC 1.17.4.1). Catalysed by ribonucleoside-diphosphate reductase alpha chain: D7S_00023, D7S_02396; ribonucleoside-diphosphate reductase beta chain: D7S_00022, D7S_02393.
8) dUDP <=> dUTP. ATP + dUDP <=> ADP + dUTP (R02331, EC 2.7.4.6). Catalysed by nucleoside-diphosphate kinase: D7S_01562.

Reaction sequence 2
1) UDP <=> dUDP. Reaction R02018 (D7S_00023, D7S_02396, D7S_00022, D7S_02393), as in step 7 of reaction sequence 1.
2) dUDP <=> dUTP. Reaction R02331 (D7S_01562), as in step 8 of reaction sequence 1.
3) dUTP => dUMP. dUTP + H2O <=> dUMP + Diphosphate (R02100, EC 3.6.1.23). Catalysed by dUTP diphosphatase: D7S_01090.
4) dUMP => dTMP. dUMP + 5,10-Methylenetetrahydrofolate <=> Dihydrofolate + dTMP (R02101, EC 2.1.1.45). Catalysed by thymidylate synthase: D7S_00722.
5) dTMP => dTDP. ATP + dTMP <=> ADP + dTDP (R02094, EC 2.7.4.9). Catalysed by dTMP kinase: D7S_01618.
6) dTDP <=> dTTP. ATP + dTDP <=> ADP + dTTP (R02093, EC 2.7.4.6). Catalysed by nucleoside-diphosphate kinase: D7S_01562.

Reaction sequence 3
1) IMP => Xanthosine 5'-phosphate. IMP + NAD+ + H2O <=> Xanthosine 5'-phosphate + NADH + H+ (R01130, EC 1.1.1.205). Catalysed by IMP dehydrogenase: D7S_02254.
2) Xanthosine 5'-phosphate => GMP. ATP + Xanthosine 5'-phosphate + Ammonia <=> AMP + Diphosphate + GMP (R01230, EC 6.3.5.2). Catalysed by GMP synthase (glutamine-hydrolysing): guaA (D7S_00473). Alternatively: ATP + Xanthosine 5'-phosphate + L-Glutamine + H2O <=> AMP + Diphosphate + GMP + L-Glutamate (R01231, EC 6.3.5.2). Catalysed by GMP synthase (glutamine-hydrolysing): guaA.
3) GMP <=> GDP. ATP + GMP <=> ADP + GDP (R00332, EC 2.7.4.8). Catalysed by guanylate kinase: D7S_01775.
4) GDP <=> GTP. ATP + GDP <=> ADP + GTP (R00330, EC 2.7.4.6). Catalysed by nucleoside-diphosphate kinase: D7S_01562.

Reaction sequence 4
1) UMP <=> UDP. ATP + UMP <=> ADP + UDP (R00158, EC 2.7.4.22). Catalysed by uridylate kinase: D7S_00934.
2) UDP <=> UTP. ATP + UDP <=> ADP + UTP (R00156, EC 2.7.4.6). Catalysed by nucleoside-diphosphate kinase: D7S_01562.
3) UTP => CTP. ATP + UTP + Ammonia <=> ADP + Orthophosphate + CTP (R00571, EC 6.3.4.2). Catalysed by CTP synthase: pyrG (D7S_01370). Alternatively: ATP + UTP + L-Glutamine + H2O <=> ADP + Orthophosphate + CTP + L-Glutamate (R00573, EC 6.3.4.2). Catalysed by CTP synthase: pyrG.
4) CTP <=> CDP. ATP + CDP <=> ADP + CTP (R00570, EC 2.7.4.6). Catalysed by nucleoside-diphosphate kinase: D7S_01562.

Reaction sequence 5
1) IMP => N6-(1,2-Dicarboxyethyl)-AMP. GTP + IMP + L-Aspartate <=> GDP + Orthophosphate + N6-(1,2-Dicarboxyethyl)-AMP (R01135, EC 6.3.4.4). Catalysed by adenylosuccinate synthase: D7S_02063.
2) N6-(1,2-Dicarboxyethyl)-AMP => AMP. N6-(1,2-Dicarboxyethyl)-AMP <=> Fumarate + AMP (R01083, EC 4.3.2.2). Catalysed by adenylosuccinate lyase: D7S_01137.
3) AMP <=> ADP. ATP + AMP <=> 2 ADP (R00127, EC 2.7.4.3). Catalysed by adenylate kinase: D7S_00484.
4) ADP <=> ATP. ATP + NDP <=> ADP + Nucleoside triphosphate (R00331, EC 2.7.4.6). Catalysed by nucleoside-diphosphate kinase: D7S_01562.

Reaction sequence 6 (genes listed for only part of it)
1) AMP => IMP. Reaction R00181. No gene is listed for this step.
2) IMP => Inosine. IMP + H2O <=> Inosine + Orthophosphate (R01126, EC 3.1.3.5, 3.1.3.-). Catalysed by 5'/3'-nucleotidase: D7S_01569; 5'-nucleotidase / UDP-sugar diphosphatase: D7S_01332; GMP/IMP 5'-nucleotidase: D7S_00806.
3) From the substrate of step 1: AMP => Adenosine. AMP + H2O <=> Adenosine + Orthophosphate (R00183, EC 3.1.3.5). Catalysed by 5'/3'-nucleotidase: D7S_01569; 5'-nucleotidase / UDP-sugar diphosphatase: D7S_01332.
4) Adenosine => Inosine. Adenosine + H2O <=> Inosine + Ammonia (R01560, EC 3.5.4.4). Catalysed by purine-nucleoside/S-methyl-5'-thioadenosine phosphorylase / adenosine deaminase: D7S_00828.
5) Inosine <=> Hypoxanthine. Inosine + Orthophosphate <=> Hypoxanthine + alpha-D-Ribose 1-phosphate (R01863, EC 2.4.2.1). Catalysed by purine-nucleoside phosphorylase: deoD (D7S_01758); purine-nucleoside/S-methyl-5'-thioadenosine phosphorylase / adenosine deaminase: D7S_00828.
6) Hypoxanthine => Xanthine. Reaction R01768 or R01769. No gene is listed for this step.
7) Xanthine => Urate. Reaction R02103 or R02107. No gene is listed for this step.

Reaction sequence 7 (genes listed for only part of it)
1) GMP => Guanosine. GMP + H2O <=> Guanosine + Orthophosphate (R01227, EC 3.1.3.5, 3.1.3.-). Catalysed by 5'/3'-nucleotidase: D7S_01569; 5'-nucleotidase / UDP-sugar diphosphatase: D7S_01332; GMP/IMP 5'-nucleotidase: D7S_00806.
2) Guanosine <=> Guanine. Guanosine + Orthophosphate <=> Guanine + alpha-D-Ribose 1-phosphate (R02147, EC 2.4.2.1). Catalysed by purine-nucleoside phosphorylase: deoD; purine-nucleoside/S-methyl-5'-thioadenosine phosphorylase / adenosine deaminase: D7S_00828.
3) Guanine => Xanthine. Reaction R01676. No gene is listed for this step.
4) Xanthine => Urate. Reaction R02103 or R02107. No gene is listed for this step.

Further reactions
  Adenine <=> AMP. AMP + Diphosphate <=> Adenine + 5-Phospho-alpha-D-ribose 1-diphosphate (R00190, EC 2.4.2.7). Catalysed by adenine phosphoribosyltransferase: D7S_00154.
  Hypoxanthine => IMP. IMP + Diphosphate <=> Hypoxanthine + 5-Phospho-alpha-D-ribose 1-diphosphate (R01132, EC 2.4.2.8). Catalysed by hypoxanthine phosphoribosyltransferase: D7S_01735.
  dGTP => Deoxyguanosine. dGTP + H2O <=> Deoxyguanosine + Triphosphate (R01856, EC 3.1.5.1). Catalysed by dGTPase: D7S_00090.
  dGMP => Deoxyguanosine. dGMP + H2O <=> Deoxyguanosine + Orthophosphate (R01968, EC 3.1.3.5, 3.1.3.89). Catalysed by 5'/3'-nucleotidase: D7S_01569; 5'-deoxynucleotidase: D7S_00235; 5'-nucleotidase / UDP-sugar diphosphatase: D7S_01332.
  Deoxyguanosine <=> Guanine. Deoxyguanosine + Orthophosphate <=> Guanine + 2-Deoxy-D-ribose 1-phosphate (R01969, EC 2.4.2.1). Catalysed by purine-nucleoside phosphorylase: deoD.
  Guanine => GMP. GMP + Diphosphate <=> Guanine + 5-Phospho-alpha-D-ribose 1-diphosphate (R01229, EC 2.4.2.22, 2.4.2.8). Catalysed by hypoxanthine phosphoribosyltransferase: D7S_01735; xanthine phosphoribosyltransferase: D7S_00890.
  dGMP <=> dGDP. ATP + dGMP <=> ADP + dGDP (R02090, EC 2.7.4.8). Catalysed by guanylate kinase: D7S_01775.
  Uracil => UMP. UMP + Diphosphate <=> Uracil + 5-Phospho-alpha-D-ribose 1-diphosphate (R00966, EC 2.4.2.9). Catalysed by uracil phosphoribosyltransferase: upp (D7S_01881); pyrimidine operon attenuation protein / uracil phosphoribosyltransferase: D7S_01134.
  UMP => Uridine. UMP + H2O <=> Uridine + Orthophosphate (R00963, EC 3.1.3.5). Catalysed by 5'/3'-nucleotidase: D7S_01569; 5'-nucleotidase / UDP-sugar diphosphatase: D7S_01332.
  Uridine => UMP. ATP + Uridine <=> ADP + UMP (R00964, EC 2.7.1.48). Catalysed by uridine kinase: D7S_02056.
  Uridine => UMP. GTP + Uridine <=> GDP + UMP (R00968, EC 2.7.1.48). Catalysed by uridine kinase: D7S_02056.
  Uridine <=> Uracil. Uridine + Orthophosphate <=> Uracil + alpha-D-Ribose 1-phosphate (R01876, EC 2.4.2.3). Catalysed by uridine phosphorylase: D7S_01799.
  CMP => Cytidine. CMP + H2O <=> Cytidine + Orthophosphate (R00511, EC 3.1.3.5). Catalysed by 5'/3'-nucleotidase: D7S_01569; 5'-nucleotidase / UDP-sugar diphosphatase: D7S_01332.
  Cytidine => CMP. ATP + Cytidine <=> ADP + CMP (R00513, EC 2.7.1.48). Catalysed by uridine kinase: D7S_02056.
  CMP <=> CDP. ATP + CMP <=> ADP + CDP (R00512, EC 2.7.4.25). Catalysed by CMP/dCMP kinase: D7S_00173.
  Cytidine => CMP. GTP + Cytidine <=> GDP + CMP (R00517, EC 2.7.1.48). Catalysed by uridine kinase: D7S_02056.
  Cytidine => Uridine. Cytidine + H2O <=> Uridine + Ammonia (R01878, EC 3.5.4.5). Catalysed by cytidine deaminase: D7S_02143.
  dUMP => dUDP. ATP + dUMP <=> ADP + dUDP (R02098, EC 2.7.4.9). Catalysed by dTMP kinase: D7S_01618.
  dUMP => Deoxyuridine. dUMP + H2O <=> Deoxyuridine + Orthophosphate (R02102, EC 3.1.3.5, 3.1.3.89). Catalysed by 5'/3'-nucleotidase: D7S_01569; 5'-deoxynucleotidase: D7S_00235; 5'-nucleotidase / UDP-sugar diphosphatase: D7S_01332.
  Deoxyuridine => dUMP. ATP + Deoxyuridine <=> ADP + dUMP (R02099, EC 2.7.1.21). Catalysed by thymidine kinase: D7S_01835.
  dCMP => Deoxycytidine. dCMP + H2O <=> Deoxycytidine + Orthophosphate (R01664, EC 3.1.3.5, 3.1.3.89). Catalysed by 5'/3'-nucleotidase: D7S_01569; 5'-deoxynucleotidase: D7S_00235; 5'-nucleotidase / UDP-sugar diphosphatase: D7S_01332.
  dCMP <=> dCDP. ATP + dCMP <=> ADP + dCDP (R01665, EC 2.7.4.25). Catalysed by CMP/dCMP kinase: D7S_00173.
  Deoxycytidine => Deoxyuridine. Deoxycytidine + H2O <=> Deoxyuridine + Ammonia (R02485, EC 3.5.4.5). Catalysed by cytidine deaminase: D7S_02143.
  dCTP => dUTP. dCTP + H2O <=> dUTP + Ammonia (R02325, EC 3.5.4.13). Catalysed by dCTP deaminase: D7S_02057.
  dTMP => Thymidine. dTMP + H2O <=> Thymidine + Orthophosphate (R01569, EC 3.1.3.5, 3.1.3.89). Catalysed by 5'/3'-nucleotidase: D7S_01569; 5'-deoxynucleotidase: D7S_00235; 5'-nucleotidase / UDP-sugar diphosphatase: D7S_01332.
  Thymidine => dTMP. ATP + Thymidine <=> ADP + dTMP (R01567, EC 2.7.1.21). Catalysed by thymidine kinase: D7S_01835.
  dTTP => dTMP. dTTP + H2O <=> dTMP + Diphosphate (R11323, EC 3.6.1.9). Catalysed by nucleoside triphosphate diphosphatase: D7S_01015.
  Adenosine <=> Adenine. Adenosine + Orthophosphate <=> Adenine + alpha-D-Ribose 1-phosphate (R01561, EC 2.4.2.1). Catalysed by purine-nucleoside phosphorylase: deoD; purine-nucleoside/S-methyl-5'-thioadenosine phosphorylase / adenosine deaminase: D7S_00828.
  Xanthine => Xanthosine 5'-phosphate. Xanthosine 5'-phosphate + Diphosphate <=> Xanthine + 5-Phospho-alpha-D-ribose 1-diphosphate (R02142, EC 2.4.2.22, 2.4.2.8). Catalysed by hypoxanthine phosphoribosyltransferase: D7S_01735; xanthine phosphoribosyltransferase: D7S_00890.
  Xanthosine 5'-phosphate => Xanthosine. Xanthosine 5'-phosphate + H2O <=> Xanthosine + Orthophosphate (R02719, EC 3.1.3.5). Catalysed by 5'/3'-nucleotidase: D7S_01569; 5'-nucleotidase / UDP-sugar diphosphatase: D7S_01332.
  Xanthosine <=> Xanthine. Xanthosine + Orthophosphate <=> Xanthine + alpha-D-Ribose 1-phosphate (R02297, EC 2.4.2.1). Catalysed by purine-nucleoside phosphorylase: deoD.
  ATP => AMP. ATP + H2O <=> AMP + Diphosphate (R00087, EC 3.6.1.9). Catalysed by nucleoside triphosphate diphosphatase: D7S_01015.
  ATP => dATP. ATP + Formate <=> dATP + CO2 + H2O (R11634, EC 1.1.98.6). Catalysed by ribonucleoside-triphosphate reductase (formate): D7S_00748.
  GTP => GMP. GTP + H2O <=> GMP + Diphosphate (R00426, EC 3.6.1.9). Catalysed by nucleoside triphosphate diphosphatase: D7S_01015.
  GTP => dGTP. GTP + Formate <=> dGTP + CO2 + H2O (R11633, EC 1.1.98.6). Catalysed by ribonucleoside-triphosphate reductase (formate): D7S_00748.
  UTP => UMP. UTP + H2O <=> UMP + Diphosphate (R00662, EC 3.6.1.9). Catalysed by nucleoside triphosphate diphosphatase: D7S_01015.
  UTP => dUTP. UTP + Formate <=> dUTP + CO2 + H2O (R11635, EC 1.1.98.6). Catalysed by ribonucleoside-triphosphate reductase (formate): D7S_00748.
  CTP => CMP. CTP + H2O <=> CMP + Diphosphate (R00515, EC 3.6.1.9). Catalysed by nucleoside triphosphate diphosphatase: D7S_01015.
  CTP => dCTP. CTP + Formate <=> dCTP + CO2 + H2O (R11636, EC 1.1.98.6). Catalysed by ribonucleoside-triphosphate reductase (formate): D7S_00748.
  XTP => Xanthosine 5'-phosphate. XTP + H2O <=> Xanthosine 5'-phosphate + Diphosphate (R02720, EC 3.6.1.66). Catalysed by XTP/dITP diphosphohydrolase: D7S_01858.
  dIDP <=> dITP. ATP + dIDP <=> ADP + dITP (R03530, EC 2.7.4.6). Catalysed by nucleoside-diphosphate kinase: D7S_01562.
  dITP => 2'-Deoxyinosine 5'-phosphate. dITP + H2O <=> 2'-Deoxyinosine 5'-phosphate + Diphosphate (R03531, EC 3.6.1.66). Catalysed by XTP/dITP diphosphohydrolase: D7S_01858.
  2'-Deoxyinosine 5'-phosphate => Deoxyinosine. 2'-Deoxyinosine 5'-phosphate + H2O <=> Deoxyinosine + Orthophosphate (R12958, EC 3.1.3.5, 3.1.3.89). Catalysed by 5'/3'-nucleotidase: D7S_01569; 5'-deoxynucleotidase: D7S_00235; 5'-nucleotidase / UDP-sugar diphosphatase: D7S_01332.
  Deoxyinosine <=> Hypoxanthine. Deoxyinosine + Orthophosphate <=> Hypoxanthine + 2-Deoxy-D-ribose 1-phosphate (R02748, EC 2.4.2.1). Catalysed by purine-nucleoside phosphorylase: deoD.
  IDP <=> ITP. ATP + IDP <=> ADP + ITP (R00722, EC 2.7.4.6). Catalysed by nucleoside-diphosphate kinase: D7S_01562.
  dAMP <=> dADP. ATP + dAMP <=> ADP + dADP (R01547, EC 2.7.4.3). Catalysed by adenylate kinase: D7S_00484.
  dAMP => Deoxyadenosine. dAMP + H2O <=> Deoxyadenosine + Orthophosphate (R02088, EC 3.1.3.5, 3.1.3.89). Catalysed by 5'/3'-nucleotidase: D7S_01569; 5'-deoxynucleotidase: D7S_00235; 5'-nucleotidase / UDP-sugar diphosphatase: D7S_01332.
  Deoxyadenosine <=> Adenine. Deoxyadenosine + Orthophosphate <=> Adenine + 2-Deoxy-D-ribose 1-phosphate (R02557, EC 2.4.2.1). Catalysed by purine-nucleoside phosphorylase: deoD.

Name of this pathway: Nucleotide metabolism - Aggregatibacter actinomycetemcomitans D7S-1
KEGG pathway aan01232
Class: Pathway map

Modules complete in this genome
  Adenine ribonucleotide biosynthesis, IMP => ADP,ATP (M00049)
  Guanine ribonucleotide biosynthesis, IMP => GDP,GTP (M00050)
  Pyrimidine ribonucleotide biosynthesis, UMP => UDP/UTP,CDP/CTP (M00052)
  Deoxyribonucleotide biosynthesis, ADP/GDP/CDP/UDP => dATP/dGTP/dCTP/dUTP (M00053)
  Pyrimidine deoxyribonucleotide biosynthesis, UDP => dTTP (M00938)
